One subsystem of ClAceto2 (MartinsMednis/ModeRator), a genome-scale metabolic model of Clostridium acetobutylicum ATCC 824: 10 reactions and 7 genes.

reaction | equation | compartment | EC | gene rule | PMID
D-xylose aldose-ketose-isomerase | D-Xylose <-> D-Xylulose | cytoplasm | 5.3.1.5 | Unassigned | -
ATP:D-xylulose 5-phosphotransferase | ATP + D-Xylulose <-> ADP + 0.75 H+ + D-Xylulose 5-phosphate | cytoplasm | 2.7.1.17 | CAC2612 | -
D-Ribulose-5-phosphate 3-epimerase | D-Ribulose 5-phosphate <-> D-Xylulose 5-phosphate | cytoplasm | 5.1.3.1 | CAC1730 | -
L-ribulose-5-phosphate 4-epimerase | L-Ribulose 5-phosphate <-> D-Xylulose 5-phosphate | cytoplasm | 5.1.3.4 | CAC1341 | -
D-Ribitol-5-phosphate:NADP+ 2-oxidoreductase | NADP+ + D-Ribitol 5-phosphate <-> NADPH + 1.01 H+ + D-Ribulose 5-phosphate | cytoplasm | 1.1.1.137 | Unassigned | -
ATP:2-dehydro-3-deoxy-D-gluconate 6-phosphotransferase | ATP + 2-Dehydro-3-deoxy-D-gluconate <-> ADP + 0.7 H+ + 2-Dehydro-3-deoxy-6-phospho-D-gluconate | cytoplasm | 2.7.1.45 | CAC0395|CAC2684 | -
2-dehydro-3-deoxy-D-gluconate-6-phosphate | 2-Dehydro-3-deoxy-6-phospho-D-gluconate <-> Pyruvate + 0.09 H+ + D-Glyceraldehyde 3-phosphate | cytoplasm | 4.1.2.14 | CAC0394|CAC2973 | -
L-Arabinose aldose-ketose-isomerase | L-Arabinose <-> L-Ribulose | cytoplasm | 5.3.1.4 | CAC1342|CAC1346 | -
ATP:L-ribulose 5-phosphotransferase | ATP + L-Ribulose <-> ADP + 0.75 H+ + L-Ribulose 5-phosphate | cytoplasm | 2.7.1.16 | Unassigned | -
CTP:D-ribitol-5-phosphate cytidylyltransferase | CTP + 0.38 H+ + D-Ribitol 5-phosphate <-> Diphosphate + CDP-ribitol | cytoplasm | 2.7.7.40 | Unassigned | -

Genes: Unassigned, CAC1730, CAC0395|CAC2684, CAC2612, CAC1342|CAC1346, CAC0394|CAC2973, CAC1341

Subsystem: Pentose and glucuronate interconversions